TRUNC_050 (petemeng/metagenomics-best-practices): pentose phosphate pathway (partial)
Organism: an organism or community that the file does not name
9 reactions and 1 gene.

1. D-Fructose 6-phosphate:D-glyceraldehyde-3-phosphate glycolaldehyde transferase, EC 2.2.1.1
   D-fructose-6-phosphate + Glyceraldehyde3-phosphate <=> D-Xylulose5-phosphate + D-Erythrose4-phosphate  (cytosol)
   Genes: TRUNC_050__k141_55353_12

2. Sedoheptulose-7-phosphate:D-glyceraldehyde-3-phosphate glycolaldehyde transferase, EC 2.2.1.1
   Glyceraldehyde3-phosphate + Sedoheptulose7-phosphate <=> ribose-5-phosphate + D-Xylulose5-phosphate  (cytosol)
   Genes: TRUNC_050__k141_55353_12

3. sedoheptulose-7-phosphate:D-glyceraldehyde-3-phosphate glycolaldehydetransferase, EC 2.2.1.1
   ribose-5-phosphate + Aminofructose 6-phosphate <=> Sedoheptulose7-phosphate + Iminoerythrose 4-phosphate  (cytosol)
   Genes: TRUNC_050__k141_55353_12

4. D-Sedoheptulose-7-phosphate:thiamin diphosphate glycolaldehydetransferase, EC 2.2.1.1
   TPP + Sedoheptulose7-phosphate <=> ribose-5-phosphate + 2-(1,2-Dihydroxyethyl)-TPP  (cytosol)
   Genes: TRUNC_050__k141_55353_12

5. D-xylulose-5-phosphate:thiamin diphosphate glycolaldehydetransferase, EC 2.2.1.1
   TPP + D-Xylulose5-phosphate <=> Glyceraldehyde3-phosphate + 2-(1,2-Dihydroxyethyl)-TPP  (cytosol)
   Genes: TRUNC_050__k141_55353_12

6. Sedoheptulose-7-phosphate:D-glyceraldehyde-3-phosphate glycolaldehyde transferase, EC 2.2.1.1
   Glyceraldehyde3-phosphate + Sedoheptulose7-phosphate <=> D-Xylulose5-phosphate + alpha-D-Ribose 5-phosphate  (cytosol)
   Genes: TRUNC_050__k141_55353_12

7. beta-D-Fructose 6-phosphate:D-glyceraldehyde-3-phosphate glycolaldehyde transferase, EC 2.2.1.1
   Glyceraldehyde3-phosphate + 6-O-phosphonato-beta-D-fructofuranose <=> D-Xylulose5-phosphate + D-Erythrose4-phosphate  (cytosol)
   Genes: TRUNC_050__k141_55353_12

8. sedoheptulose-7-phosphate:D-glyceraldehyde-3-phosphate glycolaldehydetransferase, EC 2.2.1.1
   Aminofructose 6-phosphate + alpha-D-Ribose 5-phosphate <=> Sedoheptulose7-phosphate + Iminoerythrose 4-phosphate  (cytosol)
   Genes: TRUNC_050__k141_55353_12

9. D-Sedoheptulose-7-phosphate:thiamin diphosphate glycolaldehydetransferase, EC 2.2.1.1
   TPP + Sedoheptulose7-phosphate <=> 2-(1,2-Dihydroxyethyl)-TPP + alpha-D-Ribose 5-phosphate  (cytosol)
   Genes: TRUNC_050__k141_55353_12